Path2Models BMID000000141323: Propanoate metabolism
Organism: Streptococcus pasteurianus (strain ATCC 43144 / JCM 5346 / CDC 1723-81)
5 reactions and 11 genes.
The model assigns no subsystems; reactions are grouped by the KEGG pathway of their KEGG reaction, so a group may be only a fragment of its pathway. Arrows are two-way because the pipeline did not curate directions.

- H(+) + malonyl-CoA(5-) + ADP + phosphate <-> acetyl-CoA(4-) + ATP + bicarbonate in the intracellular. Acetyl-CoA:carbon-dioxide ligase (ADP-forming) (EC 6.4.1.2), encoded by SGPB_0294 or SGPB_0296 or SGPB_0297 or SGPB_0298. KEGG R00742.
- ATP + propionate <-> propanoyl phosphate + ADP in the intracellular. ATP:propanoate phosphotransferase (EC 2.7.2.1, 2.7.2.15), encoded by SGPB_0094. KEGG R01353.
- CoA + propanoyl phosphate <-> propionyl-CoA(4-) + phosphate in the intracellular. propanoyl-CoA:phosphate propanoyltransferase (EC 2.3.1.8, 2.3.1.n10), encoded by SGPB_0879. KEGG R00921.
- H(+) + NADH(2-) + 2-oxobutanoate <-> 2-hydroxybutyrate + NAD(+) in the intracellular. 2-Hydroxybutyrate:NAD+ oxidoreductase (EC 1.1.1.27), encoded by SGPB_0988 or SGPB_1272 or SGPB_1842. KEGG R01000.
- H(+) + NADH(2-) + propanal <-> propan-1-ol + NAD(+) in the intracellular. Propane-1,3-diol:NAD+ 1-oxidoreductase (EC 1.1.1.1, 1.1.1.202), encoded by MetaCyc_GJYA_244_MONOMER or MetaCyc_GJYA_1834_MONOMER. KEGG R02377.

Genes: SGPB_0294, SGPB_0296, SGPB_0297, SGPB_0298, SGPB_0879, SGPB_0094, SGPB_0988, SGPB_1272, SGPB_1842, MetaCyc_GJYA_244_MONOMER, MetaCyc_GJYA_1834_MONOMER